GCF_001421705 (apachecolab/GEM-Generation-Pipeline): Carbohydrates and related molecules
Organism: an organism or community that the file does not name
12 reactions and 8 genes.
The model file names no subsystems; reactions are grouped by the subsystem or pathway that their identifiers have in BiGG, VMH, KEGG or MetaCyc, so a group may be only a fragment of its pathway.

1. Aldehyde dehydrogenase  propanal  NAD
   H2O + NAD+ + Propanal -> 2 H+ + NADH + Propionate (n-C3:0)  (cytosol)
   Genes: WP_055838538.1
   MetaNetX MNXR95751

2. Aldehyde dehydrogenase  aminoacetaldehyde  NAD
   Aminoacetaldehyde C2H5NO + H2O + NAD+ -> Glycine + 2 H+ + NADH  (cytosol)
   Genes: WP_055838538.1
   MetaNetX MNXR95752

3. Aldehyde dehydrogenase  methylmalonate semialdehyde  NAD
   H2O + S Methylmalonate semialdehyde + NAD+ -> 2 H+ + Methylmalonate + NADH  (cytosol)
   Genes: WP_055838538.1
   MetaNetX MNXR95756

4. Aldehyde dehydrogenase  pentanal  NAD, EC 1.2.1.19, 1.2.1.24, 1.2.1.3
   H2O + NAD+ + Pentanal -> 2 H+ + NADH + Pentanoate  (cytosol)
   Genes: WP_055838538.1
   MetaNetX MNXR95757

5. Aldehyde dehydrogenase  hexanal  NAD, EC 1.2.1.3, 1.2.1.36, 1.2.1.48, 1.2.1.5
   H2O + Hexanal + NAD+ -> 2 H+ + Hexanoate (n-C6:0) + NADH  (cytosol)
   Genes: WP_055838538.1
   MetaNetX MNXR95758

6. FORAMD, EC 3.5.1.49
   Formamide + H2O -> Formate + Ammonium  (cytosol)
   Genes: WP_055835713.1 or WP_055837555.1 or WP_082448391.1
   Rhea 21948, 21949; KEGG R00524; MetaNetX MNXR99615

7. Galactarate dehydratase, EC 4.2.1.42
   D Galactarate -> 5 Dehydro 4 deoxy D glucarate + H2O  (cytosol)
   Genes: WP_055839766.1
   Rhea 16005, 16006; KEGG R05608; MetaNetX MNXR99955

8. 5 dehydro 4 deoxyglucarate aldolase, EC 4.1.2.20
   5 Dehydro 4 deoxy D glucarate -> 2 Hydroxy 3 oxopropanoate + Pyruvate  (cytosol)
   Rhea 27726, 27727; KEGG R02754; MetaNetX MNXR100219

9. 2 hydroxy 3 oxopropionate reductase  NAD, EC 1.1.1.60
   (R)-Glycerate + NAD+ <-> 2 Hydroxy 3 oxopropanoate + H+ + NADH  (cytosol)
   Genes: WP_055841177.1
   Rhea 18845, 18846; KEGG R01745; MetaNetX MNXR100682

10. Glucarate dehydratase, EC 4.2.1.40
   D-Glucarate -> 5 Dehydro 4 deoxy D glucarate + H2O  (cytosol)
   Genes: WP_055839736.1
   Rhea 14573, 14574; KEGG R02752; MetaNetX MNXR100220

11. Inositol catabolic reactions  lumped
   2-Inosose + ATP -> ADP + Dihydroxyacetone phosphate + 2 H+ + Malonate semialdehyde  (cytosol)
   MetaNetX MNXR100843

12. Tartrate decarboxylase, EC 4.1.1.73
   H+ + L-tartrate -> CO2 + (R)-Glycerate  (cytosol)
   Genes: WP_055841870.1
   Rhea 13317, 13318; KEGG R01751; MetaNetX MNXR104719